A KEGG organism pathway
Organism: Staphylococcus aureus subsp. aureus NCTC8325 (Prokaryotes > Bacteria > Bacilli > Staphylococcus)
Projected from a reference pathway through KEGG orthologs, so not all of it need apply to this organism.

[Reaction sequence 1]
Step 1: Dimethylallyl diphosphate + Isopentenyl diphosphate => Geranyl diphosphate. Dimethylallyl diphosphate + Isopentenyl diphosphate <=> Diphosphate + Geranyl diphosphate (R01658, EC 2.5.1.1). Catalysed by geranylgeranyl diphosphate synthase, type II: SAOUHSC_01618.
Step 2: Geranyl diphosphate + Isopentenyl diphosphate => trans,trans-Farnesyl diphosphate. Geranyl diphosphate + Isopentenyl diphosphate <=> Diphosphate + trans,trans-Farnesyl diphosphate (R02003, EC 2.5.1.10). Catalysed by geranylgeranyl diphosphate synthase, type II: SAOUHSC_01618.
Step 3: trans,trans-Farnesyl diphosphate + Isopentenyl diphosphate => Geranylgeranyl diphosphate. trans,trans-Farnesyl diphosphate + Isopentenyl diphosphate <=> Diphosphate + Geranylgeranyl diphosphate (R02061, EC 2.5.1.29). Catalysed by geranylgeranyl diphosphate synthase, type II: SAOUHSC_01618.

[Reaction sequence 2 (genes listed for only part of it)]
Step 1: Acetyl-CoA <=> Acetoacetyl-CoA. 2 Acetyl-CoA <=> CoA + Acetoacetyl-CoA (R00238, EC 2.3.1.9). Catalysed by acetyl-CoA C-acetyltransferase: SAOUHSC_00336, SAOUHSC_00558.
Step 2: Acetoacetyl-CoA + Acetyl-CoA => (S)-3-Hydroxy-3-methylglutaryl-CoA. (S)-3-Hydroxy-3-methylglutaryl-CoA + CoA <=> Acetyl-CoA + H2O + Acetoacetyl-CoA (R01978, EC 2.3.3.10). Catalysed by hydroxymethylglutaryl-CoA synthase: SAOUHSC_02860.
Step 3: (S)-3-Hydroxy-3-methylglutaryl-CoA => (R)-Mevalonate. Reaction R02082. No gene is listed for this step.
Step 4: (R)-Mevalonate => (R)-5-Phosphomevalonate. ATP + (R)-Mevalonate <=> ADP + (R)-5-Phosphomevalonate (R02245, EC 2.7.1.36). Catalysed by mevalonate kinase: SAOUHSC_00577.
Step 5: (R)-5-Phosphomevalonate => (R)-5-Diphosphomevalonate. ATP + (R)-5-Phosphomevalonate <=> ADP + (R)-5-Diphosphomevalonate (R03245, EC 2.7.4.2). Catalysed by phosphomevalonate kinase: SAOUHSC_00579.
Step 6: (R)-5-Diphosphomevalonate => Isopentenyl diphosphate. ATP + (R)-5-Diphosphomevalonate <=> ADP + Orthophosphate + Isopentenyl diphosphate + CO2 (R01121, EC 4.1.1.33). Catalysed by diphosphomevalonate decarboxylase: SAOUHSC_00578.
Step 7: Isopentenyl diphosphate <=> Dimethylallyl diphosphate (R01123, EC 5.3.3.2). Catalysed by isopentenyl-diphosphate Delta-isomerase: SAOUHSC_02623.

[Further reactions]
(S)-3-Hydroxy-3-methylglutaryl-CoA <=> (R)-Mevalonate. (R)-Mevalonate + CoA + 2 NAD+ <=> (S)-3-Hydroxy-3-methylglutaryl-CoA + 2 NADH + 2 H+ (R02081, EC 1.1.1.88). Catalysed by hydroxymethylglutaryl-CoA reductase: SAOUHSC_02859.
4-(Cytidine 5'-diphospho)-2-C-methyl-D-erythritol => 2-Phospho-4-(cytidine 5'-diphospho)-2-C-methyl-D-erythritol. 4-(Cytidine 5'-diphospho)-2-C-methyl-D-erythritol + ATP <=> 2-Phospho-4-(cytidine 5'-diphospho)-2-C-methyl-D-erythritol + ADP (R05634, EC 2.7.1.148). Catalysed by 4-diphosphocytidyl-2-C-methyl-D-erythritol kinase: ipk (SAOUHSC_00466).
trans,trans-Farnesyl diphosphate => di-trans,poly-cis-Undecaprenyl diphosphate. trans,trans-Farnesyl diphosphate + 8 Isopentenyl diphosphate <=> di-trans,poly-cis-Undecaprenyl diphosphate + 8 Diphosphate (R06447, EC 2.5.1.31). Catalysed by undecaprenyl diphosphate synthase: SAOUHSC_01237.
trans,trans-Farnesyl diphosphate => all-trans-Heptaprenyl diphosphate. trans,trans-Farnesyl diphosphate + 4 Isopentenyl diphosphate <=> all-trans-Heptaprenyl diphosphate + 4 Diphosphate (R09247, EC 2.5.1.30). Catalysed by heptaprenyl diphosphate synthase component 1: SAOUHSC_01488; heptaprenyl diphosphate synthase component 2: SAOUHSC_01486.

[Compounds on the reference map, across all species]
Pyruvate; Acetyl-CoA; D-Glyceraldehyde 3-phosphate; Isopentenyl diphosphate; Dimethylallyl diphosphate; Acetoacetyl-CoA; Geranyl diphosphate; Geranylgeranyl diphosphate; (S)-3-Hydroxy-3-methylglutaryl-CoA; (R)-Mevalonate; trans,trans-Farnesyl diphosphate; (R)-5-Phosphomevalonate; (2E,6E)-Farnesol; (R)-5-Diphosphomevalonate; all-trans-Hexaprenyl diphosphate; cis-1,4-Polyisoprene; 2-trans,6-trans-Farnesal; all-trans-Nonaprenyl diphosphate; all-trans-Octaprenyl diphosphate; all-trans-Heptaprenyl diphosphate; all-trans-Pentaprenyl diphosphate; Protein C-terminal S-farnesyl-L-cysteine; di-trans,poly-cis-Undecaprenyl diphosphate; Protein C-terminal S-farnesyl-L-cysteine methyl ester; Phytyl diphosphate; ditrans,polycis-Polyprenyl diphosphate; Polyprenol; 2-C-Methyl-D-erythritol 4-phosphate; 4-(Cytidine 5'-diphospho)-2-C-methyl-D-erythritol; 2-Phospho-4-(cytidine 5'-diphospho)-2-C-methyl-D-erythritol; 1-Deoxy-D-xylulose 5-phosphate; 2-C-Methyl-D-erythritol 2,4-cyclodiphosphate; 1-Hydroxy-2-methyl-2-butenyl 4-diphosphate; Isoprene; 2-cis,6-trans-Farnesyl diphosphate; all-trans-Decaprenyl diphosphate; trans,octacis-Decaprenyl diphosphate; Farnesylcysteine; 2-cis,6-cis-Farnesyl diphosphate; tritrans,heptacis-Undecaprenyl diphosphate; trans,polycis-Polyprenyl diphosphate; S-Farnesyl protein; trans,trans-Farnesyl phosphate; Isopentenyl phosphate; (R)-Mevalonate 3-phosphate; (R)-Mevalonate 3,5-bisphosphate; trans-Anhydromevalonate 5-phosphate

Name of this pathway: Terpenoid backbone biosynthesis - Staphylococcus aureus subsp. aureus NCTC8325
KEGG pathway sao00900
Class: Metabolism > Metabolism of terpenoids and polyketides

Terpenoids, also known as isoprenoids, are a large class of natural products consisting of isoprene (C5) units. There are two biosynthetic pathways, the mevalonate pathway and the non-mevalonate pathway or the MEP/DOXP pathway, for the terpenoid building blocks: isopentenyl diphosphate (IPP) and dimethylallyl diphosphate (DMAPP). The action of prenyltransferases then generates higher-order building blocks: geranyl diphosphate (GPP), farsenyl diphosphate (FPP), and geranylgeranyl diphosphate (GGPP), which are the precursors of monoterpenoids (C10), sesquiterpenoids (C15), and diterpenoids (C20), respectively. Condensation of these building blocks gives rise to the precursors of sterols (C30) and carotenoids (C40). The MEP/DOXP pathway is absent in higher animals and fungi, but in green plants the MEP/DOXP and mevalonate pathways co-exist in separate cellular compartments. The MEP/DOXP pathway, operating in the plastids, is responsible for the formation of essential oil monoterpenes and linalyl acetate, some sesquiterpenes, diterpenes, and carotenoids and phytol. The mevalonate pathway, operating in the cytosol, gives rise to triterpenes, sterols, and most sesquiterpenes.

[Modules complete in this genome]
C10-C20 isoprenoid biosynthesis, bacteria (M00364)

[Related pathways]
Glycolysis / Gluconeogenesis; Ubiquinone and other terpenoid-quinone biosynthesis; Cysteine and methionine metabolism; Carotenoid biosynthesis
